A KEGG organism pathway
Organism: Acinetobacter baumannii LAC-4 (Prokaryotes > Bacteria > other Gammaproteobacteria > Acinetobacter)
The steps and any description are KEGG's general ones. This genome's genes are matched to them by orthology.

## Reactions
Geraniol => Geranial. Geraniol + NADP+ <=> Geranial + NADPH + H+ (R03581, EC 1.1.1.183). Catalysed by alcohol/geraniol dehydrogenase (NADP+): ABLAC_00430.
Geranoyl-CoA => 3-(4-Methylpent-3-en-1-yl)pent-2-enedioyl-CoA. ATP + Geranoyl-CoA + HCO3- <=> ADP + Orthophosphate + 3-(4-Methylpent-3-en-1-yl)pent-2-enedioyl-CoA (R03494, EC 6.4.1.5). Catalysed by geranyl-CoA carboxylase alpha subunit: ABLAC_05010.
3-Hydroxy-3-(4-methylpent-3-en-1-yl)glutaryl-CoA => 7-Methyl-3-oxo-6-octenoyl-CoA. 3-Hydroxy-3-(4-methylpent-3-en-1-yl)glutaryl-CoA <=> 7-Methyl-3-oxo-6-octenoyl-CoA + Acetate (R08090, EC 4.1.3.4). Catalysed by hydroxymethylglutaryl-CoA lyase: ABLAC_22120.
7-Methyl-3-oxo-6-octenoyl-CoA => 5-Methylhex-4-enoyl-CoA. 7-Methyl-3-oxo-6-octenoyl-CoA + CoA <=> 5-Methylhex-4-enoyl-CoA + Acetyl-CoA (R08091, EC 2.3.1.16). Catalysed by acetyl-CoA acyltransferase: ABLAC_34820.
(2E)-5-Methylhexa-2,4-dienoyl-CoA => 3-Hydroxy-5-methylhex-4-enoyl-CoA. (2E)-5-Methylhexa-2,4-dienoyl-CoA + H2O <=> 3-Hydroxy-5-methylhex-4-enoyl-CoA (R08093, EC 4.2.1.17). Catalysed by enoyl-CoA hydratase: ABLAC_21660, ABLAC_36460, ABLAC_22000; 3-hydroxyacyl-CoA dehydrogenase / enoyl-CoA hydratase / 3-hydroxybutyryl-CoA epimerase: ABLAC_06290; 3-hydroxyacyl-CoA dehydrogenase / enoyl-CoA hydratase / 3-hydroxybutyryl-CoA epimerase / enoyl-CoA isomerase: ABLAC_34810.
3-Hydroxy-5-methylhex-4-enoyl-CoA => 5-Methyl-3-oxo-4-hexenoyl-CoA. 3-Hydroxy-5-methylhex-4-enoyl-CoA + NAD+ <=> 5-Methyl-3-oxo-4-hexenoyl-CoA + NADH + H+ (R08094, EC 1.1.1.35). Catalysed by 3-hydroxyacyl-CoA dehydrogenase / enoyl-CoA hydratase / 3-hydroxybutyryl-CoA epimerase: ABLAC_06290; 3-hydroxyacyl-CoA dehydrogenase / enoyl-CoA hydratase / 3-hydroxybutyryl-CoA epimerase / enoyl-CoA isomerase: ABLAC_34810.
5-Methyl-3-oxo-4-hexenoyl-CoA => 3-Methylcrotonyl-CoA. 5-Methyl-3-oxo-4-hexenoyl-CoA + CoA <=> 3-Methylcrotonyl-CoA + Acetyl-CoA (R08095, EC 2.3.1.16). Catalysed by acetyl-CoA acyltransferase: ABLAC_34820.
cis-2-Methyl-5-isopropylhexa-2,5-dienoyl-CoA => 3-Hydroxy-2,6-dimethyl-5-methylene-heptanoyl-CoA. cis-2-Methyl-5-isopropylhexa-2,5-dienoyl-CoA + H2O <=> 3-Hydroxy-2,6-dimethyl-5-methylene-heptanoyl-CoA (R06411, EC 4.2.1.17). Catalysed by enoyl-CoA hydratase: ABLAC_21660, ABLAC_36460, ABLAC_22000; 3-hydroxyacyl-CoA dehydrogenase / enoyl-CoA hydratase / 3-hydroxybutyryl-CoA epimerase: ABLAC_06290; 3-hydroxyacyl-CoA dehydrogenase / enoyl-CoA hydratase / 3-hydroxybutyryl-CoA epimerase / enoyl-CoA isomerase: ABLAC_34810.
trans-2-Methyl-5-isopropylhexa-2,5-dienoyl-CoA => 3-Hydroxy-2,6-dimethyl-5-methylene-heptanoyl-CoA. trans-2-Methyl-5-isopropylhexa-2,5-dienoyl-CoA + H2O <=> 3-Hydroxy-2,6-dimethyl-5-methylene-heptanoyl-CoA (R06412, EC 4.2.1.17). Catalysed by enoyl-CoA hydratase: ABLAC_21660, ABLAC_36460, ABLAC_22000; 3-hydroxyacyl-CoA dehydrogenase / enoyl-CoA hydratase / 3-hydroxybutyryl-CoA epimerase: ABLAC_06290; 3-hydroxyacyl-CoA dehydrogenase / enoyl-CoA hydratase / 3-hydroxybutyryl-CoA epimerase / enoyl-CoA isomerase: ABLAC_34810.
Nerol => cis-Citral. Nerol + NADP+ <=> cis-Citral + NADPH + H+ (R08083, EC 1.1.1.183). Catalysed by alcohol/geraniol dehydrogenase (NADP+): ABLAC_00430.
Citronellate => Citronellyl-CoA. Citronellate + CoA + ATP <=> Citronellyl-CoA + AMP + Diphosphate (R08088, EC 6.2.1.-). Catalysed by citronellyl-CoA synthetase: ABLAC_33920.

This pathway is Pinene, camphor and geraniol degradation - Acinetobacter baumannii LAC-4.
KEGG pathway abal00907
Class: Metabolism > Metabolism of terpenoids and polyketides
